# Cardiolipin Biosynthesis CL(16:1(9Z)/18:2(9Z,12Z)/18:2(9Z,12Z)/18:1(9Z)) (SMP0093221, PW094242)

Organism: Rattus norvegicus
Category: Metabolic

## Reactions and transport
1. NADH + Dihydroxyacetone phosphate + Hydrogen Ion => NAD + Glycerol 3-phosphate; enzyme: Glycerol-3-phosphate dehydrogenase [NAD(+)], cytoplasmic (Gpd1l)
2. Palmitoleyl-CoA + Glycerol 3-phosphate => Coenzyme A + LPA(16:1(9Z)/0:0); enzyme: Glycerol-3-phosphate acyltransferase 2, mitochondrial (Gpat2)
3. Linoleoyl-CoA + LPA(16:1(9Z)/0:0) => Coenzyme A + PA(16:1(9Z)/18:2(9Z,12Z)); enzyme: 1-acylglycerol-3-phosphate O-acyltransferase 1
4. Transport: PA(16:1(9Z)/18:2(9Z,12Z)) [Mitochondrial Outer Membrane] => PA(16:1(9Z)/18:2(9Z,12Z)) [Mitochondrial Inner Membrane]
5. PA(16:1(9Z)/18:2(9Z,12Z)) + Cytidine triphosphate => Pyrophosphate + CDP-DG(16:1(9Z)/18:2(9Z,12Z)); enzyme: Phosphatidate cytidylyltransferase (Cds2); EC 2.7.7.41
6. CDP-DG(16:1(9Z)/18:2(9Z,12Z)) + Glycerol 3-phosphate => Cytidine monophosphate + PGP(16:1(9Z)/18:2(9Z,12Z)); enzyme: CDP-diacylglycerol--glycerol-3-phosphate 3-phosphatidyltransferase (Pgs1); EC 2.7.8.5
7. Water + PGP(16:1(9Z)/18:2(9Z,12Z)) => PG(16:1(9Z)/18:2(9Z,12Z)) + Phosphate; enzyme: Phosphatidylglycerophosphatase and protein-tyrosine phosphatase 1 (Ptpmt1)
8. CDP-DG(18:2(9Z,12Z)/18:1(9Z)) + PG(16:1(9Z)/18:2(9Z,12Z)) => Cytidine monophosphate + CL(16:1(9Z)/18:2(9Z,12Z)/18:2(9Z,12Z)/18:1(9Z)); enzyme: Cardiolipin synthase (CMP-forming) (Crls1)

## Linked pathways
Glycolysis via Dihydroxyacetone phosphate

## Proteins
Phosphatidate cytidylyltransferase (Cds2, G3V8W2); Phosphatidylglycerophosphatase and protein-tyrosine phosphatase 1 (Ptpmt1, G3V7B6); CDP-diacylglycerol--glycerol-3-phosphate 3-phosphatidyltransferase (Pgs1, D4A5W8); Cardiolipin synthase (CMP-forming) (Crls1, Q5U2V5); Glycerol-3-phosphate dehydrogenase [NAD(+)] (Gpd1l, D3ZAP9); Glycerol-3-phosphate acyltransferase 2, mitochondrial (Gpat2, D3ZI76); 1-acylglycerol-3-phosphate O-acyltransferase 1

## Metabolites
CDP-DG(16:1(9Z)/18:2(9Z,12Z)); CDP-DG(18:2(9Z,12Z)/18:1(9Z)); CL(16:1(9Z)/18:2(9Z,12Z)/18:2(9Z,12Z)/18:1(9Z)); Coenzyme A; Cytidine monophosphate; Cytidine triphosphate; Dihydroxyacetone phosphate; Glycerol 3-phosphate; Hydrogen Ion; LPA(16:1(9Z)/0:0); Linoleoyl-CoA; NAD; NADH; PA(16:1(9Z)/18:2(9Z,12Z)); PG(16:1(9Z)/18:2(9Z,12Z)); PGP(16:1(9Z)/18:2(9Z,12Z)); Palmitoleyl-CoA; Phosphate; Pyrophosphate; Water

## Description
Cardiolipin (CL) is an important component of the inner mitochondrial membrane where it constitutes about 20% of the total lipid composition. It is essential for the optimal function of numerous enzymes that are involved in mitochondrial energy metabolism (Wikipedia). Cardiolipin biosynthesis occurs mainly in the mitochondria, but there also exists an alternative synthesis route for CDP-diacylglycerol that takes place in the endoplasmic reticulum. This second route may supplement this pathway. All membrane-localized enzymes are coloured dark green in the image. First, dihydroxyacetone phosphate (or glycerone phosphate) from glycolysis is used by the cytosolic enzyme glycerol-3-phosphate dehydrogenase [NAD(+)] to synthesize sn-glycerol 3-phosphate. Second, the mitochondrial outer membrane enzyme glycerol-3-phosphate acyltransferase esterifies an acyl-group to the sn-1 position of sn-glycerol 3-phosphate to form 1-acyl-sn-glycerol 3-phosphate (lysophosphatidic acid or LPA). Third, the enzyme 1-acyl-sn-glycerol-3-phosphate acyltransferase converts LPA into phosphatidic acid (PA or 1,2-diacyl-sn-glycerol 3-phosphate) by esterifying an acyl-group to the sn-2 position of the glycerol backbone. PA is then transferred to the inner mitochondrial membrane to continue cardiolipin synthesis. Fourth, magnesium-dependent phosphatidate cytidylyltransferase catalyzes the conversion of PA into CDP-diacylglycerol. Fifth, CDP-diacylglycerol--glycerol-3-phosphate 3-phosphatidyltransferase synthesizes phosphatidylglycerophosphate (PGP). Sixth, phosphatidylglycerophosphatase and protein-tyrosine phosphatase dephosphorylates PGP to form phosphatidylglycerol (PG). Last, cardiolipin synthase catalyzes the synthesis of cardiolipin by transferring a phosphatidyl group from a second CDP-diacylglycerol to PG. It requires a divalent metal cation cofactor.